Metabolic pathways - Chitinibacter fontanus (part 1 of 5)
KEGG pathway cfon01100
Organism: Chitinibacter fontanus (Prokaryotes > Bacteria > Betaproteobacteria > Chitinibacter)
Genes are placed on KEGG's reference pathway by orthology. The organism may not use every step.
Only part of this genome's gene assignments is listed here.
Class: Pathway map

[Fatty acid biosynthesis, elongation (module M00083, complete in this genome)]
1) Acetyl-[acyl-carrier protein] + Malonyl-[acyl-carrier protein] <=> Acetoacetyl-[acp]. Reaction R04355.
2) Acetoacetyl-[acp] <=> (3R)-3-Hydroxybutanoyl-[acyl-carrier protein]. (3R)-3-Hydroxybutanoyl-[acyl-carrier protein] + NADP+ <=> Acetoacetyl-[acp] + NADPH + H+ (R04533, EC 1.1.1.100). Catalysed by 3-oxoacyl-[acyl-carrier protein] reductase: fabG (HZU75_11280), fabG (HZU75_12600), fabG (HZU75_13585).
3) (3R)-3-Hydroxybutanoyl-[acyl-carrier protein] <=> But-2-enoyl-[acyl-carrier protein]. (3R)-3-Hydroxybutanoyl-[acyl-carrier protein] <=> But-2-enoyl-[acyl-carrier protein] + H2O (R04428, EC 4.2.1.59). Catalysed by 3-hydroxyacyl-[acyl-carrier-protein] dehydratase: fabZ (HZU75_00185).
4) But-2-enoyl-[acyl-carrier protein] <=> Butyryl-[acp]. Reaction R04429 or R04430.
5) Butyryl-[acp] + Malonyl-[acyl-carrier protein] <=> 3-Oxohexanoyl-[acp]. Reaction R04952.
6) 3-Oxohexanoyl-[acp] <=> (3R)-3-Hydroxyhexanoyl-[acyl-carrier protein]. (3R)-3-Hydroxyhexanoyl-[acyl-carrier protein] + NADP+ <=> 3-Oxohexanoyl-[acp] + NADPH + H+ (R04953, EC 1.1.1.100). Catalysed by 3-oxoacyl-[acyl-carrier protein] reductase: fabG.
7) (3R)-3-Hydroxyhexanoyl-[acyl-carrier protein] <=> trans-Hex-2-enoyl-[acp]. (3R)-3-Hydroxyhexanoyl-[acyl-carrier protein] <=> trans-Hex-2-enoyl-[acp] + H2O (R04954, EC 4.2.1.59). Catalysed by 3-hydroxyacyl-[acyl-carrier-protein] dehydratase: fabZ.
8) trans-Hex-2-enoyl-[acp] <=> Hexanoyl-[acp]. Reaction R04955 or R04956.
9) Hexanoyl-[acp] + Malonyl-[acyl-carrier protein] <=> 3-Oxooctanoyl-[acp]. Reaction R04957.
10) 3-Oxooctanoyl-[acp] <=> (3R)-3-Hydroxyoctanoyl-[acyl-carrier protein]. (3R)-3-Hydroxyoctanoyl-[acyl-carrier protein] + NADP+ <=> 3-Oxooctanoyl-[acp] + NADPH + H+ (R04536, EC 1.1.1.100). Catalysed by 3-oxoacyl-[acyl-carrier protein] reductase: fabG.
11) (3R)-3-Hydroxyoctanoyl-[acyl-carrier protein] <=> trans-Oct-2-enoyl-[acp]. (3R)-3-Hydroxyoctanoyl-[acyl-carrier protein] <=> trans-Oct-2-enoyl-[acp] + H2O (R04537, EC 4.2.1.59). Catalysed by 3-hydroxyacyl-[acyl-carrier-protein] dehydratase: fabZ.
12) trans-Oct-2-enoyl-[acp] <=> Octanoyl-[acp]. Reaction R04958 or R04959.
13) Octanoyl-[acp] + Malonyl-[acyl-carrier protein] <=> 3-Oxodecanoyl-[acp]. Reaction R04960.
14) 3-Oxodecanoyl-[acp] <=> (3R)-3-Hydroxydecanoyl-[acyl-carrier protein]. (3R)-3-Hydroxydecanoyl-[acyl-carrier protein] + NADP+ <=> 3-Oxodecanoyl-[acp] + NADPH (R04534, EC 1.1.1.100). Catalysed by 3-oxoacyl-[acyl-carrier protein] reductase: fabG.
15) (3R)-3-Hydroxydecanoyl-[acyl-carrier protein] <=> trans-Dec-2-enoyl-[acp]. (3R)-3-Hydroxydecanoyl-[acyl-carrier protein] <=> trans-Dec-2-enoyl-[acp] + H2O (R04535, EC 4.2.1.59). Catalysed by 3-hydroxyacyl-[acyl-carrier-protein] dehydratase: fabZ.
16) trans-Dec-2-enoyl-[acp] <=> Decanoyl-[acp]. Reaction R04961 or R04962.
17) Decanoyl-[acp] + Malonyl-[acyl-carrier protein] <=> 3-Oxododecanoyl-[acp]. Reaction R04963.
18) 3-Oxododecanoyl-[acp] <=> (3R)-3-Hydroxydodecanoyl-[acyl-carrier protein]. (3R)-3-Hydroxydodecanoyl-[acyl-carrier protein] + NADP+ <=> 3-Oxododecanoyl-[acp] + NADPH + H+ (R04964, EC 1.1.1.100). Catalysed by 3-oxoacyl-[acyl-carrier protein] reductase: fabG.
19) (3R)-3-Hydroxydodecanoyl-[acyl-carrier protein] <=> trans-Dodec-2-enoyl-[acp]. (3R)-3-Hydroxydodecanoyl-[acyl-carrier protein] <=> trans-Dodec-2-enoyl-[acp] + H2O (R04965, EC 4.2.1.59). Catalysed by 3-hydroxyacyl-[acyl-carrier-protein] dehydratase: fabZ.
20) trans-Dodec-2-enoyl-[acp] <=> Dodecanoyl-[acyl-carrier protein]. Reaction R04724 or R04725.
21) Dodecanoyl-[acyl-carrier protein] + Malonyl-[acyl-carrier protein] <=> 3-Oxotetradecanoyl-[acp]. Reaction R04726.
22) 3-Oxotetradecanoyl-[acp] <=> (3R)-3-Hydroxytetradecanoyl-[acyl-carrier protein]. (3R)-3-Hydroxytetradecanoyl-[acyl-carrier protein] + NADP+ <=> 3-Oxotetradecanoyl-[acp] + NADPH + H+ (R04566, EC 1.1.1.100). Catalysed by 3-oxoacyl-[acyl-carrier protein] reductase: fabG.
23) (3R)-3-Hydroxytetradecanoyl-[acyl-carrier protein] <=> trans-Tetradec-2-enoyl-[acp]. (3R)-3-Hydroxytetradecanoyl-[acyl-carrier protein] <=> trans-Tetradec-2-enoyl-[acp] + H2O (R04568, EC 4.2.1.59). Catalysed by 3-hydroxyacyl-[acyl-carrier-protein] dehydratase: fabZ.
24) trans-Tetradec-2-enoyl-[acp] <=> Tetradecanoyl-[acp]. Reaction R04966 or R04967.
25) Tetradecanoyl-[acp] + Malonyl-[acyl-carrier protein] <=> 3-Oxohexadecanoyl-[acp]. Reaction R04968.
26) 3-Oxohexadecanoyl-[acp] <=> (3R)-3-Hydroxypalmitoyl-[acyl-carrier protein]. (3R)-3-Hydroxypalmitoyl-[acyl-carrier protein] + NADP+ <=> 3-Oxohexadecanoyl-[acp] + NADPH + H+ (R04543, EC 1.1.1.100). Catalysed by 3-oxoacyl-[acyl-carrier protein] reductase: fabG.
27) (3R)-3-Hydroxypalmitoyl-[acyl-carrier protein] <=> trans-Hexadec-2-enoyl-[acp]. (3R)-3-Hydroxypalmitoyl-[acyl-carrier protein] <=> trans-Hexadec-2-enoyl-[acp] + H2O (R04544, EC 4.2.1.59). Catalysed by 3-hydroxyacyl-[acyl-carrier-protein] dehydratase: fabZ.
28) trans-Hexadec-2-enoyl-[acp] <=> Hexadecanoyl-[acp]. Reaction R04969 or R04970.

[Tetrahydrofolate biosynthesis, GTP => THF (module M00126, complete in this genome)]
1) GTP <=> Formamidopyrimidine nucleoside triphosphate. GTP + H2O <=> Formamidopyrimidine nucleoside triphosphate (R00428, EC 3.5.4.16). Catalysed by GTP cyclohydrolase IA: HZU75_10285.
2) Formamidopyrimidine nucleoside triphosphate <=> 2,5-Diaminopyrimidine nucleoside triphosphate. Formamidopyrimidine nucleoside triphosphate + H2O <=> 2,5-Diaminopyrimidine nucleoside triphosphate + Formate (R05046, EC 3.5.4.16). Catalysed by GTP cyclohydrolase IA: HZU75_10285.
3) 2,5-Diaminopyrimidine nucleoside triphosphate <=> 2,5-Diamino-6-(5'-triphosphoryl-3',4'-trihydroxy-2'-oxopentyl)-amino-4-oxopyrimidine (R05048, EC 3.5.4.16). Catalysed by GTP cyclohydrolase IA: HZU75_10285.
4) 2,5-Diamino-6-(5'-triphosphoryl-3',4'-trihydroxy-2'-oxopentyl)-amino-4-oxopyrimidine <=> 7,8-Dihydroneopterin 3'-triphosphate. 7,8-Dihydroneopterin 3'-triphosphate + H2O <=> 2,5-Diamino-6-(5'-triphosphoryl-3',4'-trihydroxy-2'-oxopentyl)-amino-4-oxopyrimidine (R04639, EC 3.5.4.16). Catalysed by GTP cyclohydrolase IA: HZU75_10285.
5) 7,8-Dihydroneopterin 3'-triphosphate <=> Dihydroneopterin phosphate. 7,8-Dihydroneopterin 3'-triphosphate + H2O <=> Dihydroneopterin phosphate + Diphosphate (R04638, EC 3.6.1.67). Catalysed by dihydroneopterin triphosphate diphosphatase: nudB (HZU75_17220).
6) Dihydroneopterin phosphate <=> 7,8-Dihydroneopterin. Reaction R04621.
* Alternative to steps 5-6: 7,8-Dihydroneopterin 3'-triphosphate <=> 7,8-Dihydroneopterin. 7,8-Dihydroneopterin 3'-triphosphate + 3 H2O <=> 7,8-Dihydroneopterin + 3 Orthophosphate (R04620, EC 3.1.3.1). Catalysed by alkaline phosphatase: HZU75_03540, HZU75_03545; alkaline phosphatase D: HZU75_16315.
7) 7,8-Dihydroneopterin <=> 6-(Hydroxymethyl)-7,8-dihydropterin. 7,8-Dihydroneopterin <=> Glycolaldehyde + 6-(Hydroxymethyl)-7,8-dihydropterin (R03504, EC 4.1.2.25). Catalysed by 7,8-dihydroneopterin aldolase/epimerase/oxygenase: HZU75_11360.
8) 6-(Hydroxymethyl)-7,8-dihydropterin <=> 6-Hydroxymethyl-7,8-dihydropterin diphosphate. ATP + 6-(Hydroxymethyl)-7,8-dihydropterin <=> AMP + 6-Hydroxymethyl-7,8-dihydropterin diphosphate (R03503, EC 2.7.6.3). Catalysed by 2-amino-4-hydroxy-6-hydroxymethyldihydropteridine diphosphokinase: folK (HZU75_11205).
9) From the product of step 7: 6-(Hydroxymethyl)-7,8-dihydropterin <=> Dihydropteroate. 6-(Hydroxymethyl)-7,8-dihydropterin + 4-Aminobenzoate <=> Dihydropteroate + H2O (R03066, EC 2.5.1.15). Catalysed by dihydropteroate synthase: folP (HZU75_11460).
10) From the product of step 8: 6-Hydroxymethyl-7,8-dihydropterin diphosphate <=> Dihydropteroate. 6-Hydroxymethyl-7,8-dihydropterin diphosphate + 4-Aminobenzoate <=> Diphosphate + Dihydropteroate (R03067, EC 2.5.1.15). Catalysed by dihydropteroate synthase: folP.
11) Dihydropteroate <=> Dihydrofolate. ATP + Dihydropteroate + L-Glutamate <=> ADP + Orthophosphate + Dihydrofolate (R02237, EC 6.3.2.12, 6.3.2.17). Catalysed by dihydrofolate synthase / folylpolyglutamate synthase: folC (HZU75_16055).
12) Dihydrofolate <=> Tetrahydrofolate. Tetrahydrofolate + NAD+ <=> Dihydrofolate + NADH + H+ (R00936, EC 1.5.1.3). Catalysed by dihydrofolate reductase: HZU75_00495. Alternatively: Tetrahydrofolate + NADP+ <=> Dihydrofolate + NADPH + H+ (R00939, EC 1.5.1.3). Catalysed by dihydrofolate reductase: HZU75_00495.

[Pentose phosphate pathway (Pentose phosphate cycle) (module M00004, complete in this genome)]
1) beta-D-Glucose 6-phosphate <=> D-Glucono-1,5-lactone 6-phosphate. beta-D-Glucose 6-phosphate + NADP+ <=> D-Glucono-1,5-lactone 6-phosphate + NADPH + H+ (R02736, EC 1.1.1.363, 1.1.1.49). Catalysed by glucose-6-phosphate 1-dehydrogenase: zwf (HZU75_03650). Alternatively: beta-D-Glucose 6-phosphate + NAD+ <=> D-Glucono-1,5-lactone 6-phosphate + NADH + H+ (R10907, EC 1.1.1.363). Catalysed by glucose-6-phosphate 1-dehydrogenase: zwf.
2) D-Glucono-1,5-lactone 6-phosphate <=> 6-Phospho-D-gluconate. D-Glucono-1,5-lactone 6-phosphate + H2O <=> 6-Phospho-D-gluconate (R02035, EC 3.1.1.31). Catalysed by 6-phosphogluconolactonase: pgl (HZU75_03655).
3) 6-Phospho-D-gluconate <=> D-Ribulose 5-phosphate. 6-Phospho-D-gluconate + NADP+ <=> D-Ribulose 5-phosphate + CO2 + NADPH + H+ (R01528, EC 1.1.1.44). Catalysed by 6-phosphogluconate dehydrogenase: gnd (HZU75_06710). Alternatively: 6-Phospho-D-gluconate + NAD+ <=> D-Ribulose 5-phosphate + CO2 + NADH + H+ (R10221, EC 1.1.1.343). Catalysed by 6-phosphogluconate dehydrogenase: gnd.
4) D-Ribulose 5-phosphate <=> D-Xylulose 5-phosphate (R01529, EC 5.1.3.1). Catalysed by ribulose-phosphate 3-epimerase: rpe (HZU75_00310).
5) From the product of step 3: D-Ribulose 5-phosphate <=> D-Ribose 5-phosphate. D-Ribose 5-phosphate <=> D-Ribulose 5-phosphate (R01056, EC 5.3.1.6). Catalysed by ribose 5-phosphate isomerase A: rpiA (HZU75_10255).
6) D-Ribose 5-phosphate + D-Xylulose 5-phosphate <=> Sedoheptulose 7-phosphate + D-Glyceraldehyde 3-phosphate. Sedoheptulose 7-phosphate + D-Glyceraldehyde 3-phosphate <=> D-Ribose 5-phosphate + D-Xylulose 5-phosphate (R01641, EC 2.2.1.1). Catalysed by transketolase: tkt (HZU75_11055).
7) Sedoheptulose 7-phosphate + D-Glyceraldehyde 3-phosphate <=> D-Erythrose 4-phosphate + D-Fructose 6-phosphate (R08575, EC 2.2.1.2). Catalysed by transaldolase: tal (HZU75_05465).
8) D-Erythrose 4-phosphate + D-Xylulose 5-phosphate <=> D-Fructose 6-phosphate + D-Glyceraldehyde 3-phosphate. D-Fructose 6-phosphate + D-Glyceraldehyde 3-phosphate <=> D-Erythrose 4-phosphate + D-Xylulose 5-phosphate (R01067, EC 2.2.1.1). Catalysed by transketolase: tkt.
9) D-Fructose 6-phosphate <=> alpha-D-Glucose 6-phosphate. alpha-D-Glucose 6-phosphate <=> D-Fructose 6-phosphate (R13199, EC 5.3.1.9). Catalysed by glucose-6-phosphate isomerase: pgi (HZU75_03665).
10) alpha-D-Glucose 6-phosphate <=> beta-D-Glucose 6-phosphate (R02739, EC 5.1.3.15, 5.3.1.9). Catalysed by glucose-6-phosphate 1-epimerase: HZU75_01930; glucose-6-phosphate isomerase: pgi.

[Citrate cycle (TCA cycle, Krebs cycle) (module M00009, complete in this genome)]
1) Acetyl-CoA + Oxaloacetate <=> Citrate. Citrate + CoA <=> Acetyl-CoA + H2O + Oxaloacetate (R00351, EC 2.3.3.1). Catalysed by citrate synthase: gltA (HZU75_01400).
2) Citrate <=> Isocitrate. Citrate <=> cis-Aconitate + H2O (R01325, EC 4.2.1.3). Catalysed by aconitate hydratase 2 / 2-methylisocitrate dehydratase: acnB (HZU75_16190). Then: Isocitrate <=> cis-Aconitate + H2O (R01900, EC 4.2.1.3). Catalysed by aconitate hydratase 2 / 2-methylisocitrate dehydratase: acnB. Alternatively: Citrate <=> Isocitrate (R01324, EC 4.2.1.3). Catalysed by aconitate hydratase 2 / 2-methylisocitrate dehydratase: acnB.
3) Isocitrate <=> 2-Oxoglutarate. Isocitrate + NADP+ <=> Oxalosuccinate + NADPH + H+ (R01899, EC 1.1.1.42). Catalysed by isocitrate dehydrogenase: icd (HZU75_03320). Then: Oxalosuccinate <=> 2-Oxoglutarate + CO2 (R00268, EC 1.1.1.42). Catalysed by isocitrate dehydrogenase: icd. Alternatively: Isocitrate + NADP+ <=> 2-Oxoglutarate + CO2 + NADPH + H+ (R00267, EC 1.1.1.42). Catalysed by isocitrate dehydrogenase: icd.
4) 2-Oxoglutarate + Enzyme N6-(lipoyl)lysine => [Dihydrolipoyllysine-residue succinyltransferase] S-succinyldihydrolipoyllysine. 2-Oxoglutarate + Thiamin diphosphate <=> 3-Carboxy-1-hydroxypropyl-ThPP + CO2 (R00621, EC 1.2.4.2). Catalysed by 2-oxoglutarate dehydrogenase E1 component: HZU75_01395. Then: 3-Carboxy-1-hydroxypropyl-ThPP + Enzyme N6-(lipoyl)lysine <=> [Dihydrolipoyllysine-residue succinyltransferase] S-succinyldihydrolipoyllysine + Thiamin diphosphate (R03316, EC 1.2.4.2). Catalysed by 2-oxoglutarate dehydrogenase E1 component: HZU75_01395. Alternatively: 2-Oxoglutarate + Enzyme N6-(lipoyl)lysine <=> [Dihydrolipoyllysine-residue succinyltransferase] S-succinyldihydrolipoyllysine + CO2 (R01700, EC 1.2.4.2). Catalysed by 2-oxoglutarate dehydrogenase E1 component: HZU75_01395.
5) [Dihydrolipoyllysine-residue succinyltransferase] S-succinyldihydrolipoyllysine => Succinyl-CoA + Enzyme N6-(dihydrolipoyl)lysine. Succinyl-CoA + Enzyme N6-(dihydrolipoyl)lysine <=> CoA + [Dihydrolipoyllysine-residue succinyltransferase] S-succinyldihydrolipoyllysine (R02570, EC 2.3.1.61). Catalysed by 2-oxoglutarate dehydrogenase E2 component (dihydrolipoamide succinyltransferase): odhB (HZU75_01390).
6) Enzyme N6-(dihydrolipoyl)lysine <=> Enzyme N6-(lipoyl)lysine. Enzyme N6-(dihydrolipoyl)lysine + NAD+ <=> Enzyme N6-(lipoyl)lysine + NADH + H+ (R07618, EC 1.8.1.4). Catalysed by dihydrolipoyl dehydrogenase: lpdA (HZU75_01385), lpdA (HZU75_03680).
7) Succinyl-CoA <=> Succinate. ATP + Succinate + CoA <=> ADP + Orthophosphate + Succinyl-CoA (R00405, EC 6.2.1.5). Catalysed by succinyl-CoA synthetase alpha subunit: sucD (HZU75_01375); succinyl-CoA synthetase beta subunit: sucC (HZU75_01380).
8) Succinate <=> Fumarate. Quinone + Succinate <=> Hydroquinone + Fumarate (R02164, EC 1.3.5.1). Catalysed by succinate dehydrogenase flavoprotein subunit: sdhA (HZU75_01415); succinate dehydrogenase iron-sulfur subunit: HZU75_01410; succinate dehydrogenase cytochrome b subunit: sdhC (HZU75_01425); succinate dehydrogenase membrane anchor subunit: sdhD (HZU75_01420).
9) Fumarate <=> (S)-Malate. (S)-Malate <=> Fumarate + H2O (R01082, EC 4.2.1.2). Catalysed by fumarate hydratase, class I: HZU75_16845.
10) (S)-Malate <=> Oxaloacetate. (S)-Malate + NAD+ <=> Oxaloacetate + NADH + H+ (R00342, EC 1.1.1.37). Catalysed by malate dehydrogenase: HZU75_01435.

[Valine/isoleucine biosynthesis, pyruvate => valine / 2-oxobutanoate => isoleucine (module M00019, complete in this genome)]
1) Pyruvate <=> (S)-2-Acetolactate. (S)-2-Acetolactate + CO2 <=> 2 Pyruvate (R00226, EC 2.2.1.6). Catalysed by acetolactate synthase I/II/III large subunit: ilvB (HZU75_05145); acetolactate synthase I/III small subunit: ilvN (HZU75_05150).
2) (S)-2-Acetolactate <=> 3-Hydroxy-3-methyl-2-oxobutanoic acid (R05071, EC 1.1.1.86). Catalysed by ketol-acid reductoisomerase: ilvC (HZU75_05155).
3) 3-Hydroxy-3-methyl-2-oxobutanoic acid => (R)-2,3-Dihydroxy-3-methylbutanoate. (R)-2,3-Dihydroxy-3-methylbutanoate + NADP+ <=> 3-Hydroxy-3-methyl-2-oxobutanoic acid + NADPH + H+ (R04440, EC 1.1.1.86). Catalysed by ketol-acid reductoisomerase: ilvC.
* Alternative to steps 2-3: (S)-2-Acetolactate => (R)-2,3-Dihydroxy-3-methylbutanoate. (R)-2,3-Dihydroxy-3-methylbutanoate + NADP+ <=> (S)-2-Acetolactate + NADPH + H+ (R04439, EC 1.1.1.86). Catalysed by ketol-acid reductoisomerase: ilvC.
4) (R)-2,3-Dihydroxy-3-methylbutanoate <=> 3-Methyl-2-oxobutanoic acid. (R)-2,3-Dihydroxy-3-methylbutanoate <=> 3-Methyl-2-oxobutanoic acid + H2O (R04441, EC 4.2.1.9). Catalysed by dihydroxy-acid dehydratase: ilvD (HZU75_10305).
5) 3-Methyl-2-oxobutanoic acid <=> L-Valine. L-Valine + 2-Oxoglutarate <=> 3-Methyl-2-oxobutanoic acid + L-Glutamate (R01214, EC 2.6.1.42). Catalysed by branched-chain amino acid aminotransferase: HZU75_03205.
6) New starting compound: 2-Oxobutanoate <=> (S)-2-Aceto-2-hydroxybutanoate. Pyruvate + 2-Oxobutanoate <=> (S)-2-Aceto-2-hydroxybutanoate + CO2 (R08648, EC 2.2.1.6). Catalysed by acetolactate synthase I/II/III large subunit: ilvB; acetolactate synthase I/III small subunit: ilvN.
7) (S)-2-Aceto-2-hydroxybutanoate <=> (R)-3-Hydroxy-3-methyl-2-oxopentanoate (R05069, EC 1.1.1.86). Catalysed by ketol-acid reductoisomerase: ilvC.
8) (R)-3-Hydroxy-3-methyl-2-oxopentanoate => (R)-2,3-Dihydroxy-3-methylpentanoate. (R)-2,3-Dihydroxy-3-methylpentanoate + NADP+ <=> (R)-3-Hydroxy-3-methyl-2-oxopentanoate + NADPH + H+ (R05068, EC 1.1.1.86). Catalysed by ketol-acid reductoisomerase: ilvC.
9) (R)-2,3-Dihydroxy-3-methylpentanoate <=> (S)-3-Methyl-2-oxopentanoic acid. (R)-2,3-Dihydroxy-3-methylpentanoate <=> (S)-3-Methyl-2-oxopentanoic acid + H2O (R05070, EC 4.2.1.9). Catalysed by dihydroxy-acid dehydratase: ilvD.
10) (S)-3-Methyl-2-oxopentanoic acid <=> L-Isoleucine. L-Isoleucine + 2-Oxoglutarate <=> (S)-3-Methyl-2-oxopentanoic acid + L-Glutamate (R02199, EC 2.6.1.42). Catalysed by branched-chain amino acid aminotransferase: HZU75_03205.

[De novo purine biosynthesis, PRPP + glutamine => IMP (module M00048, complete in this genome)]
1) 5-Phospho-alpha-D-ribose 1-diphosphate + L-Glutamine <=> 5-Phosphoribosylamine. 5-Phosphoribosylamine + Diphosphate + L-Glutamate <=> L-Glutamine + 5-Phospho-alpha-D-ribose 1-diphosphate + H2O (R01072, EC 2.4.2.14). Catalysed by amidophosphoribosyltransferase: purF (HZU75_16070).
2) 5-Phosphoribosylamine <=> 5'-Phosphoribosylglycinamide. ATP + 5-Phosphoribosylamine + Glycine <=> ADP + Orthophosphate + 5'-Phosphoribosylglycinamide (R04144, EC 6.3.4.13). Catalysed by phosphoribosylamine---glycine ligase: purD (HZU75_10170).
3) 5'-Phosphoribosylglycinamide <=> 5'-Phosphoribosyl-N-formylglycinamide. 10-Formyltetrahydrofolate + 5'-Phosphoribosylglycinamide <=> Tetrahydrofolate + 5'-Phosphoribosyl-N-formylglycinamide (R04325, EC 2.1.2.2). Catalysed by phosphoribosylglycinamide formyltransferase 1: HZU75_02450. Alternatively: Formate + ATP + 5'-Phosphoribosylglycinamide <=> ADP + Orthophosphate + 5'-Phosphoribosyl-N-formylglycinamide (R06974, EC 6.3.1.21). Catalysed by phosphoribosylglycinamide formyltransferase 2: purT (HZU75_12255).
4) 5'-Phosphoribosyl-N-formylglycinamide <=> 2-(Formamido)-N1-(5'-phosphoribosyl)acetamidine. ATP + 5'-Phosphoribosyl-N-formylglycinamide + L-Glutamine + H2O <=> ADP + Orthophosphate + 2-(Formamido)-N1-(5'-phosphoribosyl)acetamidine + L-Glutamate (R04463, EC 6.3.5.3). Catalysed by phosphoribosylformylglycinamidine synthase: purL (HZU75_04090).
5) 2-(Formamido)-N1-(5'-phosphoribosyl)acetamidine <=> Aminoimidazole ribotide. ATP + 2-(Formamido)-N1-(5'-phosphoribosyl)acetamidine <=> ADP + Orthophosphate + Aminoimidazole ribotide (R04208, EC 6.3.3.1). Catalysed by phosphoribosylformylglycinamidine cyclo-ligase: purM (HZU75_02455).
6) Aminoimidazole ribotide <=> 5-Carboxyamino-1-(5-phospho-D-ribosyl)imidazole. Reaction R07404.
7) 5-Carboxyamino-1-(5-phospho-D-ribosyl)imidazole <=> 1-(5-Phospho-D-ribosyl)-5-amino-4-imidazolecarboxylate (R07405, EC 5.4.99.18). Catalysed by 5-(carboxyamino)imidazole ribonucleotide mutase: purE (HZU75_06020).
8) 1-(5-Phospho-D-ribosyl)-5-amino-4-imidazolecarboxylate <=> 1-(5'-Phosphoribosyl)-5-amino-4-(N-succinocarboxamide)-imidazole. Reaction R04591.
9) 1-(5'-Phosphoribosyl)-5-amino-4-(N-succinocarboxamide)-imidazole <=> 1-(5'-Phosphoribosyl)-5-amino-4-imidazolecarboxamide. 1-(5'-Phosphoribosyl)-5-amino-4-(N-succinocarboxamide)-imidazole <=> Fumarate + 1-(5'-Phosphoribosyl)-5-amino-4-imidazolecarboxamide (R04559, EC 4.3.2.2). Catalysed by adenylosuccinate lyase: purB (HZU75_12325).
10) 1-(5'-Phosphoribosyl)-5-amino-4-imidazolecarboxamide <=> 1-(5'-Phosphoribosyl)-5-formamido-4-imidazolecarboxamide. 10-Formyltetrahydrofolate + 1-(5'-Phosphoribosyl)-5-amino-4-imidazolecarboxamide <=> Tetrahydrofolate + 1-(5'-Phosphoribosyl)-5-formamido-4-imidazolecarboxamide (R04560, EC 2.1.2.3). Catalysed by phosphoribosylaminoimidazolecarboxamide formyltransferase / IMP cyclohydrolase: purH (HZU75_10180).
11) 1-(5'-Phosphoribosyl)-5-formamido-4-imidazolecarboxamide <=> IMP. IMP + H2O <=> 1-(5'-Phosphoribosyl)-5-formamido-4-imidazolecarboxamide (R01127, EC 3.5.4.10). Catalysed by phosphoribosylaminoimidazolecarboxamide formyltransferase / IMP cyclohydrolase: purH.

[Methionine biosynthesis, aspartate => homoserine => methionine (module M00017, complete in this genome)]
1) L-Aspartate <=> 4-Phospho-L-aspartate. ATP + L-Aspartate <=> ADP + 4-Phospho-L-aspartate (R00480, EC 2.7.2.4). Catalysed by aspartate kinase: HZU75_04795.
2) 4-Phospho-L-aspartate <=> L-Aspartate 4-semialdehyde. L-Aspartate 4-semialdehyde + Orthophosphate + NADP+ <=> 4-Phospho-L-aspartate + NADPH + H+ (R02291, EC 1.2.1.11). Catalysed by aspartate-semialdehyde dehydrogenase: asd (HZU75_02305), HZU75_15490.
3) L-Aspartate 4-semialdehyde <=> L-Homoserine. L-Homoserine + NAD+ <=> L-Aspartate 4-semialdehyde + NADH + H+ (R01773, EC 1.1.1.3). Catalysed by homoserine dehydrogenase: HZU75_13035. Alternatively: L-Homoserine + NADP+ <=> L-Aspartate 4-semialdehyde + NADPH + H+ (R01775, EC 1.1.1.3). Catalysed by homoserine dehydrogenase: HZU75_13035.
4) L-Homoserine <=> O-Succinyl-L-homoserine. Succinyl-CoA + L-Homoserine <=> CoA + O-Succinyl-L-homoserine (R01777, EC 2.3.1.46). Catalysed by homoserine O-acetyltransferase/O-succinyltransferase: HZU75_06095.
5) O-Succinyl-L-homoserine <=> L-Cystathionine. O-Succinyl-L-homoserine + L-Cysteine <=> L-Cystathionine + Succinate (R03260, EC 2.5.1.48). Catalysed by cystathionine gamma-synthase: HZU75_16490.
6) From the product of step 3: L-Homoserine <=> O-Phospho-L-homoserine. ATP + L-Homoserine <=> ADP + O-Phospho-L-homoserine (R01771, EC 2.7.1.39). Catalysed by homoserine kinase type II: HZU75_07565.
7) O-Phospho-L-homoserine <=> L-Cystathionine. Reaction R13363.
8) L-Cystathionine <=> L-Homocysteine. L-Cystathionine + H2O <=> L-Homocysteine + Ammonia + Pyruvate (R01286, EC 4.4.1.13). Catalysed by cysteine-S-conjugate beta-lyase: HZU75_16495.
9) L-Homocysteine <=> L-Methionine. 5-Methyltetrahydrofolate + L-Homocysteine <=> Tetrahydrofolate + L-Methionine (R00946, EC 2.1.1.13). Catalysed by 5-methyltetrahydrofolate--homocysteine methyltransferase: metH (HZU75_08365). Alternatively: 5-Methyltetrahydropteroyltri-L-glutamate + L-Homocysteine <=> Tetrahydropteroyltri-L-glutamate + L-Methionine (R04405, EC 2.1.1.14). Catalysed by 5-methyltetrahydropteroyltriglutamate--homocysteine methyltransferase: metE (HZU75_00525).

[Histidine biosynthesis, PRPP => histidine (module M00026, complete in this genome)]
1) 5-Phospho-alpha-D-ribose 1-diphosphate <=> 1-(5-Phospho-D-ribosyl)-ATP. 1-(5-Phospho-D-ribosyl)-ATP + Diphosphate <=> ATP + 5-Phospho-alpha-D-ribose 1-diphosphate (R01071, EC 2.4.2.17). Catalysed by ATP phosphoribosyltransferase: HZU75_09855.
2) 1-(5-Phospho-D-ribosyl)-ATP <=> Phosphoribosyl-AMP. 1-(5-Phospho-D-ribosyl)-ATP + H2O <=> Phosphoribosyl-AMP + Diphosphate (R04035, EC 3.6.1.31). Catalysed by phosphoribosyl-ATP pyrophosphohydrolase: HZU75_09760.
3) Phosphoribosyl-AMP <=> 5-(5-Phospho-D-ribosylaminoformimino)-1-(5-phosphoribosyl)-imidazole-4-carboxamide. Phosphoribosyl-AMP + H2O <=> 5-(5-Phospho-D-ribosylaminoformimino)-1-(5-phosphoribosyl)-imidazole-4-carboxamide (R04037, EC 3.5.4.19). Catalysed by phosphoribosyl-AMP cyclohydrolase: hisI (HZU75_09765).
4) 5-(5-Phospho-D-ribosylaminoformimino)-1-(5-phosphoribosyl)-imidazole-4-carboxamide <=> N-(5'-Phospho-D-1'-ribulosylformimino)-5-amino-1-(5''-phospho-D-ribosyl)-4-imidazolecarboxamide (R04640, EC 5.3.1.16). Catalysed by phosphoribosylformimino-5-aminoimidazole carboxamide ribotide isomerase: hisA (HZU75_09785).
5) N-(5'-Phospho-D-1'-ribulosylformimino)-5-amino-1-(5''-phospho-D-ribosyl)-4-imidazolecarboxamide <=> D-erythro-1-(Imidazol-4-yl)glycerol 3-phosphate. N-(5'-Phospho-D-1'-ribulosylformimino)-5-amino-1-(5''-phospho-D-ribosyl)-4-imidazolecarboxamide + L-Glutamine <=> D-erythro-1-(Imidazol-4-yl)glycerol 3-phosphate + 1-(5'-Phosphoribosyl)-5-amino-4-imidazolecarboxamide + L-Glutamate (R04558, EC 4.3.2.10). Catalysed by imidazole glycerol-phosphate synthase subunit HisF: hisF (HZU75_09775); imidazole glycerol-phosphate synthase subunit HisH: hisH (HZU75_09790).
6) D-erythro-1-(Imidazol-4-yl)glycerol 3-phosphate <=> 3-(Imidazol-4-yl)-2-oxopropyl phosphate. D-erythro-1-(Imidazol-4-yl)glycerol 3-phosphate <=> 3-(Imidazol-4-yl)-2-oxopropyl phosphate + H2O (R03457, EC 4.2.1.19). Catalysed by imidazoleglycerol-phosphate dehydratase: hisB (HZU75_09795).
7) 3-(Imidazol-4-yl)-2-oxopropyl phosphate <=> L-Histidinol phosphate. Reaction R03243.
8) L-Histidinol phosphate <=> L-Histidinol. L-Histidinol phosphate + H2O <=> L-Histidinol + Orthophosphate (R03013, EC 3.1.3.15). Catalysed by histidinol-phosphatase: hisN (HZU75_13295).
9) L-Histidinol <=> L-Histidinal. L-Histidinol + NAD+ <=> L-Histidinal + NADH + H+ (R03012, EC 1.1.1.23). Catalysed by histidinol dehydrogenase: hisD (HZU75_09815).
10) L-Histidinal <=> L-Histidine. L-Histidinal + H2O + NAD+ <=> L-Histidine + NADH + H+ (R01163, EC 1.1.1.23). Catalysed by histidinol dehydrogenase: hisD.

[Deoxyribonucleotide biosynthesis, ADP/GDP/CDP/UDP => dATP/dGTP/dCTP/dUTP (module M00053, complete in this genome)]
1) ADP <=> dADP. dADP + Thioredoxin disulfide + H2O <=> Thioredoxin + ADP (R02017, EC 1.17.4.1). Catalysed by ribonucleoside-diphosphate reductase alpha chain: HZU75_01140; ribonucleoside-diphosphate reductase beta chain: HZU75_01120.
2) dADP <=> dATP. ATP + dADP <=> ADP + dATP (R01137, EC 2.7.4.6). Catalysed by nucleoside-diphosphate kinase: ndk (HZU75_15325).
3) New starting compound: GDP <=> dGDP. dGDP + Thioredoxin disulfide + H2O <=> GDP + Thioredoxin (R02019, EC 1.17.4.1). Catalysed by ribonucleoside-diphosphate reductase alpha chain: HZU75_01140; ribonucleoside-diphosphate reductase beta chain: HZU75_01120.
4) dGDP <=> dGTP. ATP + dGDP <=> ADP + dGTP (R01857, EC 2.7.4.6). Catalysed by nucleoside-diphosphate kinase: ndk.
5) New starting compound: CDP <=> dCDP. dCDP + Thioredoxin disulfide + H2O <=> Thioredoxin + CDP (R02024, EC 1.17.4.1). Catalysed by ribonucleoside-diphosphate reductase alpha chain: HZU75_01140; ribonucleoside-diphosphate reductase beta chain: HZU75_01120.
6) dCDP <=> dCTP. ATP + dCDP <=> ADP + dCTP (R02326, EC 2.7.4.6). Catalysed by nucleoside-diphosphate kinase: ndk.
7) New starting compound: UDP <=> dUDP. dUDP + Thioredoxin disulfide + H2O <=> Thioredoxin + UDP (R02018, EC 1.17.4.1). Catalysed by ribonucleoside-diphosphate reductase alpha chain: HZU75_01140; ribonucleoside-diphosphate reductase beta chain: HZU75_01120.
8) dUDP <=> dUTP. ATP + dUDP <=> ADP + dUTP (R02331, EC 2.7.4.6). Catalysed by nucleoside-diphosphate kinase: ndk.

[PreQ1 biosynthesis, GTP => 7-Aminomethyl-7-deazaguanine (module M00988, complete in this genome)]
1) GTP <=> Formamidopyrimidine nucleoside triphosphate. Reaction R00428 (HZU75_10285), as in step 1 of module M00126.
2) Formamidopyrimidine nucleoside triphosphate <=> 2,5-Diaminopyrimidine nucleoside triphosphate. Reaction R05046 (HZU75_10285), as in step 2 of module M00126.
3) 2,5-Diaminopyrimidine nucleoside triphosphate <=> 2,5-Diamino-6-(5'-triphosphoryl-3',4'-trihydroxy-2'-oxopentyl)-amino-4-oxopyrimidine. Reaction R05048 (HZU75_10285), as in step 3 of module M00126.
4) 2,5-Diamino-6-(5'-triphosphoryl-3',4'-trihydroxy-2'-oxopentyl)-amino-4-oxopyrimidine <=> 7,8-Dihydroneopterin 3'-triphosphate. Reaction R04639 (HZU75_10285), as in step 4 of module M00126.
5) 7,8-Dihydroneopterin 3'-triphosphate <=> 6-Carboxy-5,6,7,8-tetrahydropterin. 7,8-Dihydroneopterin 3'-triphosphate + H2O <=> 6-Carboxy-5,6,7,8-tetrahydropterin + Acetaldehyde + Triphosphate (R09959, EC 4.1.2.50). Catalysed by 6-pyruvoyltetrahydropterin/6-carboxytetrahydropterin synthase: HZU75_05515.
6) 6-Carboxy-5,6,7,8-tetrahydropterin <=> 7-Carboxy-7-carbaguanine. 6-Carboxy-5,6,7,8-tetrahydropterin <=> 7-Carboxy-7-carbaguanine + Ammonia (R10002, EC 4.3.99.3). Catalysed by 7-carboxy-7-deazaguanine synthase: queE (HZU75_08275).
7) 7-Carboxy-7-carbaguanine <=> 7-Cyano-7-carbaguanine. 2 ATP + Ammonia + 7-Carboxy-7-carbaguanine <=> 2 AMP + 2 Diphosphate + 7-Cyano-7-carbaguanine (R09978, EC 6.3.4.20). Catalysed by 7-cyano-7-deazaguanine synthase: queC (HZU75_08280).
8) 7-Cyano-7-carbaguanine <=> 7-Aminomethyl-7-carbaguanine. 7-Aminomethyl-7-carbaguanine + 2 NADP+ <=> 7-Cyano-7-carbaguanine + 2 NADPH + 2 H+ (R07605, EC 1.7.1.13). Catalysed by 7-cyano-7-deazaguanine reductase: queF (HZU75_16795).

[Heme biosynthesis, plants and bacteria, glutamate => heme (module M00121, complete in this genome)]
1) L-Glutamate <=> L-Glutamyl-tRNA(Glu). tRNA(Glu) + L-Glutamate + ATP <=> L-Glutamyl-tRNA(Glu) + Diphosphate + AMP (R05578, EC 6.1.1.17). Catalysed by glutamyl-tRNA synthetase: gltX (HZU75_03265).
2) L-Glutamyl-tRNA(Glu) <=> (S)-4-Amino-5-oxopentanoate. Reaction R04109.
3) (S)-4-Amino-5-oxopentanoate <=> 5-Aminolevulinate. 5-Aminolevulinate <=> (S)-4-Amino-5-oxopentanoate (R02272, EC 5.4.3.8). Catalysed by glutamate-1-semialdehyde 2,1-aminomutase: hemL (HZU75_07820).
4) 5-Aminolevulinate <=> Porphobilinogen. 2 5-Aminolevulinate <=> Porphobilinogen + 2 H2O (R00036, EC 4.2.1.24). Catalysed by porphobilinogen synthase: hemB (HZU75_09660).
5) Porphobilinogen <=> Hydroxymethylbilane. 4 Porphobilinogen + H2O <=> Hydroxymethylbilane + 4 Ammonia (R00084, EC 2.5.1.61). Catalysed by hydroxymethylbilane synthase: hemC (HZU75_07640).
6) Hydroxymethylbilane <=> Uroporphyrinogen III. Hydroxymethylbilane <=> Uroporphyrinogen III + H2O (R03165, EC 4.2.1.75). Catalysed by uroporphyrinogen-III synthase: HZU75_07645.
7) Uroporphyrinogen III <=> Coproporphyrinogen III. Reaction R03197.
8) Coproporphyrinogen III <=> Protoporphyrinogen IX. Coproporphyrinogen III + Oxygen <=> Protoporphyrinogen IX + 2 CO2 + 2 H2O (R03220, EC 1.3.3.3). Catalysed by coproporphyrinogen III oxidase: hemF (HZU75_10195). Alternatively: Coproporphyrinogen III + 2 S-Adenosyl-L-methionine <=> Protoporphyrinogen IX + 2 CO2 + 2 L-Methionine + 2 5'-Deoxyadenosine (R06895, EC 1.3.98.3). Catalysed by oxygen-independent coproporphyrinogen III oxidase: hemN (HZU75_17020).
9) Protoporphyrinogen IX <=> Protoporphyrin. Reaction R03222 or R09489 or R12605.
10) Protoporphyrin <=> Heme. Reaction R00310.

[Shikimate pathway, phosphoenolpyruvate + erythrose-4P => chorismate (module M00022, complete in this genome)]
1) Phosphoenolpyruvate + D-Erythrose 4-phosphate <=> 2-Dehydro-3-deoxy-D-arabino-heptonate 7-phosphate. Phosphoenolpyruvate + D-Erythrose 4-phosphate + H2O <=> 2-Dehydro-3-deoxy-D-arabino-heptonate 7-phosphate + Orthophosphate (R01826, EC 2.5.1.54). Catalysed by 3-deoxy-7-phosphoheptulonate synthase: aroG (HZU75_08160); 3-deoxy-7-phosphoheptulonate synthase: aroF (HZU75_16100).
